Cardiolipin Biosynthesis CL(20:4(5Z,8Z,11Z,14Z)/20:2(11Z,14Z)/18:1(9Z)/22:6(4Z,7Z,10Z,13Z,16Z,19Z)) (SMP0713206)

Organism: Rattus norvegicus
Category: Metabolite Pathway / Metabolic

Description
Cardiolipin (CL) is an important component of the inner mitochondrial membrane where it constitutes about 20% of the total lipid composition. It is essential for the optimal function of numerous enzymes that are involved in mitochondrial energy metabolism (Wikipedia). Cardiolipin biosynthesis occurs mainly in the mitochondria, but there also exists an alternative synthesis route for CDP-diacylglycerol that takes place in the endoplasmic reticulum. This second route may supplement this pathway. All membrane-localized enzymes are coloured dark green in the image. First, dihydroxyacetone phosphate (or glycerone phosphate) from glycolysis is used by the cytosolic enzyme glycerol-3-phosphate dehydrogenase [NAD(+)] to synthesize sn-glycerol 3-phosphate. Second, the mitochondrial outer membrane enzyme glycerol-3-phosphate acyltransferase esterifies an acyl-group to the sn-1 position of sn-glycerol 3-phosphate to form 1-acyl-sn-glycerol 3-phosphate (lysophosphatidic acid or LPA). Third, the enzyme 1-acyl-sn-glycerol-3-phosphate acyltransferase converts LPA into phosphatidic acid (PA or 1,2-diacyl-sn-glycerol 3-phosphate) by esterifying an acyl-group to the sn-2 position of the glycerol backbone. PA is then transferred to the inner mitochondrial membrane to continue cardiolipin synthesis. Fourth, magnesium-dependent phosphatidate cytidylyltransferase catalyzes the conversion of PA into CDP-diacylglycerol. Fifth, CDP-diacylglycerol--glycerol-3-phosphate 3-phosphatidyltransferase synthesizes phosphatidylglycerophosphate (PGP). Sixth, phosphatidylglycerophosphatase and protein-tyrosine phosphatase dephosphorylates PGP to form phosphatidylglycerol (PG). Last, cardiolipin synthase catalyzes the synthesis of cardiolipin by transferring a phosphatidyl group from a second CDP-diacylglycerol to PG. It requires a divalent metal cation cofactor.

References
PMID 15057822, PMID 22673903, PMID 15489334, PMID 15632090